A KEGG organism pathway
Organism: Pseudomonas kermanshahensis (Prokaryotes > Bacteria > other Gammaproteobacteria > Pseudomonas)
Derived from the reference map by orthology, which does not show that the pathway is active here.
Only part of this genome's gene assignments is listed here. (part 10 of 10)

Further reactions:
  2,4-Diketo-3-deoxy-L-fuconate <=> (S)-Lactate. 2,4-Diketo-3-deoxy-L-fuconate + H2O <=> (S)-Lactate + Pyruvate (R10691, EC 3.7.1.26). Catalysed by 2,4-didehydro-3-deoxy-L-rhamnonate hydrolase: PZ739_10420.
  Deoxyuridine <=> dUMP. dUMP + H2O <=> Deoxyuridine + Orthophosphate (R02102, EC 3.1.3.5). Catalysed by 5'-nucleotidase: PZ739_17500, PZ739_22565; 5'/3'-nucleotidase: surE.
  (R)-Lactaldehyde <=> Methylglyoxal. (R)-Lactaldehyde + NAD+ <=> Methylglyoxal + NADH + H+ (R02527, EC 1.1.1.79). Catalysed by glyoxylate/hydroxypyruvate reductase: PZ739_10505.
  (R)-S-Lactoylglutathione <=> Methylglyoxal. (R)-S-Lactoylglutathione <=> Glutathione + Methylglyoxal (R02530, EC 4.4.1.5). Catalysed by lactoylglutathione lyase: gloA (PZ739_10135).
  2-Keto-D-gluconic acid <=> 6-Phospho-2-dehydro-D-gluconate. ATP + 2-Keto-D-gluconic acid <=> ADP + 6-Phospho-2-dehydro-D-gluconate (R02658, EC 2.7.1.13). Catalysed by dehydrogluconokinase: PZ739_14635.
  6-Phospho-2-dehydro-D-gluconate <=> 6-Phospho-D-gluconate. 6-Phospho-D-gluconate + NAD+ <=> 6-Phospho-2-dehydro-D-gluconate + NADH + H+ (R02032, EC 1.1.1.43). Catalysed by phosphogluconate 2-dehydrogenase: PZ739_14625.
  6-Phospho-2-dehydro-D-gluconate <=> 6-Phospho-D-gluconate. 6-Phospho-D-gluconate + NADP+ <=> 6-Phospho-2-dehydro-D-gluconate + NADPH + H+ (R02034, EC 1.1.1.43). Catalysed by phosphogluconate 2-dehydrogenase: PZ739_14625.
  beta-D-Fructose 6-phosphate <=> alpha-D-Glucose 6-phosphate. alpha-D-Glucose 6-phosphate <=> beta-D-Fructose 6-phosphate (R02740, EC 5.3.1.9). Catalysed by glucose-6-phosphate isomerase: pgi.
  2-Deoxy-D-ribose 5-phosphate <=> Deoxyribose. 2-Deoxy-D-ribose 5-phosphate + ADP <=> Deoxyribose + ATP (R02750, EC 2.7.1.15). Catalysed by ribokinase: rbsK.
  3-Oxoacyl-[acyl-carrier protein] <=> (3R)-3-Hydroxyacyl-[acyl-carrier protein]. (3R)-3-Hydroxyacyl-[acyl-carrier protein] + NADP+ <=> 3-Oxoacyl-[acyl-carrier protein] + NADPH + H+ (R02767, EC 1.1.1.100). Catalysed by 3-oxoacyl-[acyl-carrier protein] reductase: PZ739_03015, PZ739_07165, fabG, PZ739_12320, PZ739_16465, PZ739_17835.
  (3R)-3-Hydroxyacyl-[acyl-carrier protein] <=> trans-2,3-Dehydroacyl-[acyl-carrier protein]. (3R)-3-Hydroxyacyl-[acyl-carrier protein] <=> trans-2,3-Dehydroacyl-[acyl-carrier protein] + H2O (R10208, EC 4.2.1.59). Catalysed by 3-hydroxyacyl-[acyl-carrier protein] dehydratase / trans-2-decenoyl-[acyl-carrier protein] isomerase: fabA; 3-hydroxyacyl-[acyl-carrier-protein] dehydratase: fabZ.
  UDP-N-acetylmuramoyl-L-alanine <=> UDP-N-acetylmuramoyl-L-alanyl-D-glutamate. ATP + UDP-N-acetylmuramoyl-L-alanine + D-Glutamate <=> ADP + Orthophosphate + UDP-N-acetylmuramoyl-L-alanyl-D-glutamate (R02783, EC 6.3.2.9). Catalysed by UDP-N-acetylmuramoylalanine--D-glutamate ligase: murD (PZ739_23210).
  UDP-N-acetylmuramoyl-L-alanyl-gamma-D-glutamyl-L-lysine <=> UDPMurNAc(oyl-L-Ala-D-gamma-Glu-L-Lys-D-Ala-D-Ala). ATP + UDP-N-acetylmuramoyl-L-alanyl-gamma-D-glutamyl-L-lysine + D-Alanyl-D-alanine <=> ADP + Orthophosphate + UDPMurNAc(oyl-L-Ala-D-gamma-Glu-L-Lys-D-Ala-D-Ala) (R04573, EC 6.3.2.10). Catalysed by UDP-N-acetylmuramoyl-tripeptide--D-alanyl-D-alanine ligase: PZ739_23220.
  UDPMurNAc(oyl-L-Ala-D-gamma-Glu-L-Lys-D-Ala-D-Ala) <=> MurAc(oyl-L-Ala-D-gamma-Glu-L-Lys-D-Ala-D-Ala)-diphospho-undecaprenol. UDPMurNAc(oyl-L-Ala-D-gamma-Glu-L-Lys-D-Ala-D-Ala) + di-trans,poly-cis-Undecaprenyl phosphate <=> UMP + MurAc(oyl-L-Ala-D-gamma-Glu-L-Lys-D-Ala-D-Ala)-diphospho-undecaprenol (R05629, EC 2.7.8.13). Catalysed by phospho-N-acetylmuramoyl-pentapeptide-transferase: mraY.
  MurAc(oyl-L-Ala-D-gamma-Glu-L-Lys-D-Ala-D-Ala)-diphospho-undecaprenol <=> Undecaprenyl-diphospho-N-acetylmuramoyl-(N-acetylglucosamine)-L-alanyl-gamma-D-glutamyl-L-lysyl-D-alanyl-D-alanine. MurAc(oyl-L-Ala-D-gamma-Glu-L-Lys-D-Ala-D-Ala)-diphospho-undecaprenol + UDP-N-acetyl-alpha-D-glucosamine <=> Undecaprenyl-diphospho-N-acetylmuramoyl-(N-acetylglucosamine)-L-alanyl-gamma-D-glutamyl-L-lysyl-D-alanyl-D-alanine + UDP (R05662, EC 2.4.1.227). Catalysed by UDP-N-acetylglucosamine--N-acetylmuramyl-(pentapeptide) pyrophosphoryl-undecaprenol N-acetylglucosamine transferase: murG.
  XTP <=> Xanthosine 5'-phosphate. XTP + H2O <=> Xanthosine 5'-phosphate + Diphosphate (R02720, EC 3.6.1.66). Catalysed by XTP/dITP diphosphohydrolase: rdgB.
  5-Hydroxyindoleacetaldehyde <=> Serotonin. Serotonin + H2O + Oxygen <=> 5-Hydroxyindoleacetaldehyde + Ammonia + Hydrogen peroxide (R02908, EC 1.4.3.4). Catalysed by monoamine oxidase: PZ739_14805, PZ739_25605.
  Pantetheine <=> Pantetheine 4'-phosphate. ATP + Pantetheine <=> ADP + Pantetheine 4'-phosphate (R02971, EC 2.7.1.33). Catalysed by type III pantothenate kinase: PZ739_02265.
  UDP-N-acetylmuramoyl-L-alanine <=> UDP-N-acetylmuramate. ATP + UDP-N-acetylmuramate + L-Alanine <=> ADP + Orthophosphate + UDP-N-acetylmuramoyl-L-alanine (R03193, EC 6.3.2.8). Catalysed by UDP-N-acetylmuramate--alanine ligase: murC (PZ739_23195).
  O-Acetyl-L-homoserine <=> L-Cystathionine. O-Acetyl-L-homoserine + L-Cysteine <=> L-Cystathionine + Acetate (R03217, EC 2.5.1.48). Catalysed by cystathionine gamma-synthase: PZ739_16725.
  4-Trimethylammoniobutanal <=> 4-Trimethylammoniobutanoate. 4-Trimethylammoniobutanal + NAD+ + H2O <=> 4-Trimethylammoniobutanoate + NADH + H+ (R03283, EC 1.2.1.3). Catalysed by aldehyde dehydrogenase (NAD+): PZ739_14405, PZ739_27650.
  2-Carboxy-2,5-dihydro-5-oxofuran-2-acetate <=> 3-Carboxy-cis,cis-muconate (R03307, EC 5.5.1.2). Catalysed by 3-carboxy-cis,cis-muconate cycloisomerase: PZ739_22805.
  3-Carboxy-cis,cis-muconate <=> 3,4-Dihydroxybenzoate. 3,4-Dihydroxybenzoate + Oxygen <=> 3-Carboxy-cis,cis-muconate (R01631, EC 1.13.11.3). Catalysed by protocatechuate 3,4-dioxygenase, alpha subunit: pcaG (PZ739_23890); protocatechuate 3,4-dioxygenase, beta subunit: pcaH (PZ739_23895).
  3-(2,3-Dihydroxyphenyl)propanoate <=> 2-Hydroxy-6-oxonona-2,4-diene-1,9-dioate. 3-(2,3-Dihydroxyphenyl)propanoate + Oxygen <=> 2-Hydroxy-6-oxonona-2,4-diene-1,9-dioate (R04376, EC 1.13.11.16). Catalysed by 2,3-dihydroxyphenylpropionate 1,2-dioxygenase: mhpB.
  2-Carboxy-2,5-dihydro-5-oxofuran-2-acetate <=> 2-Oxo-2,3-dihydrofuran-5-acetate. 2-Carboxy-2,5-dihydro-5-oxofuran-2-acetate <=> 2-Oxo-2,3-dihydrofuran-5-acetate + CO2 (R03470, EC 4.1.1.44). Catalysed by 4-carboxymuconolactone decarboxylase: PZ739_16235, pcaC (PZ739_22795).
  3'-AMP <=> Adenosine. 3'-AMP + H2O <=> Adenosine + Orthophosphate (R01562, EC 3.1.3.6). Catalysed by 5'/3'-nucleotidase: surE.
  3'-UMP <=> Uridine. 3'-UMP + H2O <=> Uridine + Orthophosphate (R01877, EC 3.1.3.6). Catalysed by 5'/3'-nucleotidase: surE.
  Carbamate <=> Carbamoyl phosphate. ATP + Carbamate <=> ADP + Carbamoyl phosphate (R01395, EC 2.7.2.2, 6.3.5.5). Catalysed by carbamate kinase: arcC; carbamoyl-phosphate synthase large subunit: carB; carbamoyl-phosphate synthase small subunit: carA.
  Hydrogen selenide <=> Selenophosphoric acid. ATP + Hydrogen selenide + H2O <=> AMP + Selenophosphoric acid + Orthophosphate (R03595, EC 2.7.9.3). Catalysed by selenide, water dikinase: selD (PZ739_04190).
  Selenophosphoric acid <=> L-Selenocysteinyl-tRNA(Sec). L-Seryl-tRNA(Sec) + Selenophosphoric acid <=> L-Selenocysteinyl-tRNA(Sec) + Orthophosphate (R08219, EC 2.9.1.1). Catalysed by L-seryl-tRNA(Ser) seleniumtransferase: selA (PZ739_02585).
  Glutaminyl-tRNA <=> L-Glutamine. ATP + L-Glutamine + tRNA(Gln) <=> AMP + Diphosphate + Glutaminyl-tRNA (R03652, EC 6.1.1.18). Catalysed by glutaminyl-tRNA synthetase: PZ739_12740.
  5,6-Dihydroxyindole <=> Indole-5,6-quinone. 2 5,6-Dihydroxyindole + Oxygen <=> 2 Indole-5,6-quinone + 2 H2O (R04884, EC 1.14.18.1). Catalysed by tyrosinase: PZ739_27625.
  2-Dehydro-3-deoxy-L-fuconate <=> L-Fuconate. L-Fuconate <=> 2-Dehydro-3-deoxy-L-fuconate + H2O (R03688, EC 4.2.1.68). Catalysed by L-fuconate dehydratase: PZ739_12380.
  Aminoacetone <=> Methylglyoxal. Aminoacetone + H2O + Oxygen <=> Methylglyoxal + Ammonia + Hydrogen peroxide (R02529, EC 1.4.3.4). Catalysed by monoamine oxidase: PZ739_14805, PZ739_25605.
  Phylloquinone <=> Phylloquinol. Phylloquinone + NADH + H+ <=> Phylloquinol + NAD+ (R03816, EC 1.6.5.2). Catalysed by NAD(P)H dehydrogenase (quinone): PZ739_12350, PZ739_16610; NAD(P)H dehydrogenase (quinone): wrbA.
  Glutaminyl-tRNA <=> L-Glutamyl-tRNA(Gln). Glutaminyl-tRNA + L-Glutamate + Orthophosphate + ADP <=> L-Glutamyl-tRNA(Gln) + L-Glutamine + ATP + H2O (R03905, EC 6.3.5.7). Catalysed by aspartyl-tRNA(Asn)/glutamyl-tRNA(Gln) amidotransferase subunit A: gatA (PZ739_04595); aspartyl-tRNA(Asn)/glutamyl-tRNA(Gln) amidotransferase subunit B: gatB (PZ739_04590); aspartyl-tRNA(Asn)/glutamyl-tRNA(Gln) amidotransferase subunit C: gatC (PZ739_04600).
  3'-CMP <=> Cytidine. 3'-CMP + H2O <=> Cytidine + Orthophosphate (R02370, EC 3.1.3.6). Catalysed by 5'/3'-nucleotidase: surE.
  2-Hydroxyglutarate <=> 2-Hydroxyglutaryl-CoA. Acetyl-CoA + 2-Hydroxyglutarate <=> Acetate + 2-Hydroxyglutaryl-CoA (R04000, EC 2.8.3.12). Catalysed by glutaconate CoA-transferase, subunit B: PZ739_11720.
  3-Hydroxyisovaleryl-CoA <=> 3-Methylcrotonyl-CoA. 3-Hydroxyisovaleryl-CoA <=> 3-Methylcrotonyl-CoA + H2O (R04137, EC 4.2.1.17). Catalysed by enoyl-CoA hydratase: PZ739_08665, PZ739_11595, PZ739_14300; 3-hydroxyacyl-CoA dehydrogenase / enoyl-CoA hydratase / 3-hydroxybutyryl-CoA epimerase / enoyl-CoA isomerase: fadB.
  2-Aminoethylphosphonate <=> Phosphonoacetaldehyde. 2-Aminoethylphosphonate + Pyruvate <=> Phosphonoacetaldehyde + L-Alanine (R04152, EC 2.6.1.37). Catalysed by 2-aminoethylphosphonate-pyruvate transaminase: PZ739_08620.
  (2S,3S)-3-Hydroxy-2-methylbutanoyl-CoA <=> 2-Methylacetoacetyl-CoA. (2S,3S)-3-Hydroxy-2-methylbutanoyl-CoA + NAD+ <=> 2-Methylacetoacetyl-CoA + NADH + H+ (R04203, EC 1.1.1.35). Catalysed by 3-hydroxyacyl-CoA dehydrogenase / enoyl-CoA hydratase / 3-hydroxybutyryl-CoA epimerase / enoyl-CoA isomerase: fadB.
  (2S,3S)-3-Hydroxy-2-methylbutanoyl-CoA <=> 2-Methylbut-2-enoyl-CoA. (2S,3S)-3-Hydroxy-2-methylbutanoyl-CoA <=> 2-Methylbut-2-enoyl-CoA + H2O (R04204, EC 4.2.1.17). Catalysed by enoyl-CoA hydratase: PZ739_08665, PZ739_11595, PZ739_14300; 3-hydroxyacyl-CoA dehydrogenase / enoyl-CoA hydratase / 3-hydroxybutyryl-CoA epimerase / enoyl-CoA isomerase: fadB.
  2-Methylbut-2-enoyl-CoA <=> (S)-2-Methylbutanoyl-CoA. (S)-2-Methylbutanoyl-CoA + Acceptor <=> 2-Methylbut-2-enoyl-CoA + Reduced acceptor (R03172, EC 1.3.8.1, 1.3.8.7). Catalysed by butyryl-CoA dehydrogenase: PZ739_08660; acyl-CoA dehydrogenase: PZ739_09715, PZ739_11245, PZ739_14540, PZ739_16635.
  3-(3-Hydroxyphenyl)propanoic acid <=> 3-(2,3-Dihydroxyphenyl)propanoate. 3-(3-Hydroxyphenyl)propanoic acid + Oxygen + NADH + H+ <=> 3-(2,3-Dihydroxyphenyl)propanoate + H2O + NAD+ (R06786, EC 1.14.13.127). Catalysed by 3-(3-hydroxy-phenyl)propionate hydroxylase: PZ739_18265.
  Phenylpropanoate <=> cis-3-(Carboxy-ethyl)-3,5-cyclo-hexadiene-1,2-diol. Phenylpropanoate + Oxygen + NADH + H+ <=> cis-3-(Carboxy-ethyl)-3,5-cyclo-hexadiene-1,2-diol + NAD+ (R06782, EC 1.14.12.19). Catalysed by 3-phenylpropionate/trans-cinnamate dioxygenase ferredoxin reductase component: PZ739_18225; 3-phenylpropionate/trans-cinnamate dioxygenase subunit alpha: PZ739_18205; 3-phenylpropionate/trans-cinnamate dioxygenase subunit beta: PZ739_18210; 3-phenylpropionate/trans-cinnamate dioxygenase ferredoxin component: PZ739_11275, PZ739_18215.
  cis-3-(Carboxy-ethyl)-3,5-cyclo-hexadiene-1,2-diol <=> 3-(2,3-Dihydroxyphenyl)propanoate. cis-3-(Carboxy-ethyl)-3,5-cyclo-hexadiene-1,2-diol + NAD+ <=> 3-(2,3-Dihydroxyphenyl)propanoate + NADH + H+ (R06784, EC 1.3.1.87). Catalysed by 2,3-dihydroxy-2,3-dihydrophenylpropionate dehydrogenase: hcaB.
  5-Hydroxyindoleacetaldehyde <=> 5-Hydroxyindoleacetate. 5-Hydroxyindoleacetaldehyde + NAD+ + H2O <=> 5-Hydroxyindoleacetate + H+ + NADH (R04903, EC 1.2.1.3). Catalysed by aldehyde dehydrogenase (NAD+): PZ739_14405, PZ739_27650.
  5-Hydroxykynurenamine <=> 4,6-Dihydroxyquinoline. 5-Hydroxykynurenamine + H2O + Oxygen <=> 4,6-Dihydroxyquinoline + Ammonia + Hydrogen peroxide + H2O (R04908, EC 1.4.3.4). Catalysed by monoamine oxidase: PZ739_14805, PZ739_25605.
  5-Hydroxykynurenamine <=> 5-Hydroxykynurenine. 5-Hydroxykynurenamine + CO2 <=> 5-Hydroxykynurenine (R04909, EC 4.1.1.28). Catalysed by aromatic-L-amino-acid/L-tryptophan decarboxylase: PZ739_09865.
  Se-Methyl-L-selenocysteine <=> Methaneselenol. Se-Methyl-L-selenocysteine + H2O <=> Pyruvate + Ammonia + Methaneselenol (R09366, EC 4.4.1.1). Catalysed by cystathionine gamma-lyase: PZ739_21370.
  L-Selenocysteine <=> L-Selenocystathionine. O-Phosphorylhomoserine + L-Selenocysteine <=> L-Selenocystathionine + Orthophosphate (R04944, EC 2.5.1.48). Catalysed by cystathionine gamma-synthase: PZ739_16725.
  Selenohomocysteine <=> L-Selenomethionine. Selenohomocysteine + 5-Methyltetrahydropteroyltri-L-glutamate <=> L-Selenomethionine + Tetrahydropteroyltri-L-glutamate (R09365, EC 2.1.1.13, 2.1.1.14). Catalysed by 5-methyltetrahydrofolate--homocysteine methyltransferase: metH; 5-methyltetrahydropteroyltriglutamate--homocysteine methyltransferase: PZ739_16935.
  L-Selenomethionine <=> Methaneselenol. L-Selenomethionine + H2O <=> Methaneselenol + Ammonia + 2-Oxobutanoate (R04770, EC 4.4.1.1, 4.4.1.11). Catalysed by cystathionine gamma-lyase: PZ739_21370; methionine-gamma-lyase: PZ739_23350.
  L-Selenomethionine <=> Selenomethionyl-tRNA(Met). ATP + L-Selenomethionine + tRNA(Met) <=> AMP + Diphosphate + Selenomethionyl-tRNA(Met) (R04773, EC 6.1.1.10). Catalysed by methionyl-tRNA synthetase: metG (PZ739_22175).
  L-Selenocysteine <=> L-Selenocystathionine. O-Succinyl-L-homoserine + L-Selenocysteine <=> L-Selenocystathionine + Succinate (R04946, EC 2.5.1.48). Catalysed by cystathionine gamma-synthase: PZ739_16725.
  Guanosine 3'-phosphate <=> Guanosine. Guanosine 3'-phosphate + H2O <=> Guanosine + Orthophosphate (R02148, EC 3.1.3.6). Catalysed by 5'/3'-nucleotidase: surE.
  Ethanol <=> Acetaldehyde. Ethanol + 2 Ferricytochrome c <=> 2 Ferrocytochrome c + Acetaldehyde + 2 H+ (R05198, EC 1.1.2.8). Catalysed by alcohol dehydrogenase (cytochrome c): exaA (PZ739_11915), pedH (PZ739_11940).
  trans-3-Chloroacrylic acid <=> trans-3-Chloroallyl aldehyde. trans-3-Chloroallyl aldehyde + H2O <=> trans-3-Chloroacrylic acid + 2 H+ (R05237, EC 1.2.1.3). Catalysed by aldehyde dehydrogenase (NAD+): PZ739_14405, PZ739_27650.
  trans-3-Chloroallyl aldehyde <=> trans-3-Chloro-2-propene-1-ol. trans-3-Chloro-2-propene-1-ol + NAD+ <=> trans-3-Chloroallyl aldehyde + NADH + H+ (R05233, EC 1.1.1.1). Catalysed by S-(hydroxymethyl)glutathione dehydrogenase / alcohol dehydrogenase: PZ739_05780; alcohol dehydrogenase, propanol-preferring: adhP.
  cis-3-Chloroacrylic acid <=> cis-3-Chloroallyl aldehyde. cis-3-Chloroallyl aldehyde + H2O <=> cis-3-Chloroacrylic acid + 2 H+ (R05238, EC 1.2.1.3). Catalysed by aldehyde dehydrogenase (NAD+): PZ739_14405, PZ739_27650.
  cis-3-Chloroallyl aldehyde <=> cis-3-Chloro-2-propene-1-ol. cis-3-Chloro-2-propene-1-ol + NAD+ <=> cis-3-Chloroallyl aldehyde + NADH + H+ (R05234, EC 1.1.1.1). Catalysed by S-(hydroxymethyl)glutathione dehydrogenase / alcohol dehydrogenase: PZ739_05780; alcohol dehydrogenase, propanol-preferring: adhP.
  Chloroacetic acid <=> Chloroacetaldehyde. Chloroacetaldehyde + NAD+ + H2O <=> Chloroacetic acid + NADH + H+ (R05286, EC 1.2.1.3). Catalysed by aldehyde dehydrogenase (NAD+): PZ739_14405, PZ739_27650.
  Chloroacetaldehyde <=> 2-Chloroethanol. 2-Chloroethanol + 2 Ferricytochrome c <=> Chloroacetaldehyde + 2 Ferrocytochrome c + 2 H+ (R05285, EC 1.1.2.8). Catalysed by alcohol dehydrogenase (cytochrome c): exaA, pedH.
  D-Galactarate <=> 5-Dehydro-4-deoxy-D-glucarate. D-Galactarate <=> 5-Dehydro-4-deoxy-D-glucarate + H2O (R05608, EC 4.2.1.42). Catalysed by galactarate dehydratase: garD (PZ739_15935).
  Cobalt-precorrin 3 <=> Cobalt-precorrin 4. Cobalt-precorrin 3 + S-Adenosyl-L-methionine <=> Cobalt-precorrin 4 + S-Adenosyl-L-homocysteine (R05809, EC 2.1.1.131). Catalysed by cobalt-precorrin 5A hydrolase / cobalt-factor III methyltransferase / precorrin-3B C17-methyltransferase: cobJ.
  L-Allothreonine <=> Glycine. L-Allothreonine <=> Glycine + Acetaldehyde (R06171, EC 4.1.2.48). Catalysed by threonine aldolase: PZ739_01635.
  (R,R)-Tartaric acid <=> 2-Hydroxy-3-oxosuccinate. (R,R)-Tartaric acid + NAD+ <=> 2-Hydroxy-3-oxosuccinate + NADH + H+ (R06180, EC 1.1.1.93). Catalysed by tartrate dehydrogenase/decarboxylase / D-malate dehydrogenase: PZ739_16590.
  2-Fluorobenzoate <=> 2-Fluorocyclohexadiene-cis,cis-1,2-diol-1-carboxylate. 2-Fluorobenzoate + NADH + H+ + Oxygen <=> 2-Fluorocyclohexadiene-cis,cis-1,2-diol-1-carboxylate + NAD+ (R08100, EC 1.14.12.10). Catalysed by benzoate/toluate 1,2-dioxygenase subunit alpha: benA; benzoate/toluate 1,2-dioxygenase subunit beta: benB; benzoate/toluate 1,2-dioxygenase reductase component: benC.
  3-Fluorobenzoate <=> 5-Fluorocyclohexadiene-cis,cis-1,2-diol-1-carboxylate. 3-Fluorobenzoate + NADH + H+ + Oxygen <=> 5-Fluorocyclohexadiene-cis,cis-1,2-diol-1-carboxylate + NAD+ (R08109, EC 1.14.12.10). Catalysed by benzoate/toluate 1,2-dioxygenase subunit alpha: benA; benzoate/toluate 1,2-dioxygenase subunit beta: benB; benzoate/toluate 1,2-dioxygenase reductase component: benC.
  5-Fluorocyclohexadiene-cis,cis-1,2-diol-1-carboxylate <=> 4-Fluorocatechol. 5-Fluorocyclohexadiene-cis,cis-1,2-diol-1-carboxylate + NAD+ <=> 4-Fluorocatechol + NADH + CO2 + H+ (R08112, EC 1.3.1.25). Catalysed by dihydroxycyclohexadiene carboxylate dehydrogenase: PZ739_13785.
  4-Fluorocatechol <=> 3-Fluoro-cis,cis-muconate. 4-Fluorocatechol + Oxygen <=> 3-Fluoro-cis,cis-muconate (R08115, EC 1.13.11.1). Catalysed by catechol 1,2-dioxygenase: catA.
  3-Fluoro-cis,cis-muconate <=> 4-Fluoromuconolactone (R08116, EC 5.5.1.1). Catalysed by muconate cycloisomerase: PZ739_16535.
  4-Fluorobenzoate <=> 4-Fluorocyclohexadiene-cis,cis-1,2-diol-1-carboxylate. 4-Fluorobenzoate + NADH + H+ + Oxygen <=> 4-Fluorocyclohexadiene-cis,cis-1,2-diol-1-carboxylate + NAD+ (R08110, EC 1.14.12.10). Catalysed by benzoate/toluate 1,2-dioxygenase subunit alpha: benA; benzoate/toluate 1,2-dioxygenase subunit beta: benB; benzoate/toluate 1,2-dioxygenase reductase component: benC.
  4-Fluorocyclohexadiene-cis,cis-1,2-diol-1-carboxylate <=> 4-Fluorocatechol. 4-Fluorocyclohexadiene-cis,cis-1,2-diol-1-carboxylate + NAD+ <=> 4-Fluorocatechol + NADH + CO2 + H+ (R08113, EC 1.3.1.25). Catalysed by dihydroxycyclohexadiene carboxylate dehydrogenase: PZ739_13785.
  FADH2 <=> FAD. FADH2 + NAD+ <=> FAD + NADH + H+ (R09748, EC 1.5.1.36). Catalysed by 4-hydroxyphenylacetate 3-hydroxylase, reductase component: PZ739_17770.
  Reduced riboflavin <=> Riboflavin. Reduced riboflavin + NAD+ <=> Riboflavin + NADH + H+ (R09750, EC 1.5.1.36). Catalysed by 4-hydroxyphenylacetate 3-hydroxylase, reductase component: PZ739_17770.
  Linamarin <=> Acetone cyanohydrin. Linamarin + H2O <=> Acetone cyanohydrin + beta-D-Glucose (R10040, EC 3.2.1.21). Catalysed by beta-glucosidase: bglX.
  2-Dehydro-3-deoxy-L-fuconate <=> 2,4-Diketo-3-deoxy-L-fuconate. 2-Dehydro-3-deoxy-L-fuconate + NAD+ <=> 2,4-Diketo-3-deoxy-L-fuconate + NADH + H+ (R10690, EC 1.1.1.434). Catalysed by 2-dehydro-3-deoxy-L-fuconate 4-dehydrogenase: PZ739_10415.
  L-Allothreonine <=> L-2-Amino-3-oxobutanoic acid. L-Allothreonine + NADP+ <=> L-2-Amino-3-oxobutanoic acid + NADPH + H+ (R10851, EC 1.1.1.381). Catalysed by 3-hydroxy acid dehydrogenase / malonic semialdehyde reductase: PZ739_02560, PZ739_25025.
  (S)-2-Aminobutanoate <=> 2-Oxobutanoate. (S)-2-Aminobutanoate + 2-Oxoglutarate <=> 2-Oxobutanoate + L-Glutamate (R10991, EC 2.6.1.42). Catalysed by branched-chain amino acid aminotransferase: PZ739_12760.
  (S)-2-Aminobutanoate <=> gamma-L-Glutamyl-L-2-aminobutyrate. ATP + L-Glutamate + (S)-2-Aminobutanoate <=> ADP + Orthophosphate + gamma-L-Glutamyl-L-2-aminobutyrate (R10993, EC 6.3.2.2). Catalysed by glutamate---cysteine ligase: gshA.
  gamma-L-Glutamyl-L-2-aminobutyrate <=> Ophthalmate. ATP + gamma-L-Glutamyl-L-2-aminobutyrate + Glycine <=> ADP + Orthophosphate + Ophthalmate (R10994, EC 6.3.2.3). Catalysed by glutathione synthase: gshB.
  H. pylori KDO2-lipid IVA <=> Stearoyl-KDO2-lipid IVA. Octadecanoyl-[acyl-carrier protein] + H. pylori KDO2-lipid IVA <=> Stearoyl-KDO2-lipid IVA + Acyl-carrier protein (R12193, EC 2.3.1.-). Catalysed by Kdo2-lipid IVA lauroyltransferase/acyltransferase: PZ739_00090, PZ739_06580.
  Acyl-[acyl-carrier protein] <=> Acyl phosphate. Acyl-[acyl-carrier protein] + Orthophosphate <=> Acyl phosphate + Acyl-carrier protein (R12240, EC 2.3.1.274). Catalysed by phosphate acyltransferase: plsX (PZ739_07465).
  Daidzin <=> Daidzein. Daidzin + H2O <=> Daidzein + beta-D-Glucose (R13051, EC 3.2.1.21). Catalysed by beta-glucosidase: bglX.
  Acyl-[acyl-carrier protein] + Malonyl-[acyl-carrier protein] <=> 3-Oxoacyl-[acyl-carrier protein] + CO2 + Acyl-carrier protein (R02768, EC 2.3.1.179, 2.3.1.41). Catalysed by 3-oxoacyl-[acyl-carrier-protein] synthase I: fabB; 3-oxoacyl-[acyl-carrier-protein] synthase II: fabF, PZ739_12305.

Other genes on the map:
  ccoN (PZ739_19770): cytochrome-c oxidase, cbb3-type subunit I [K00404; EC 7.1.1.9]
  ccoN (PZ739_19790): cytochrome-c oxidase, cbb3-type subunit I [K00404; EC 7.1.1.9]
  ccoO (PZ739_19775): cytochrome-c oxidase, cbb3-type subunit II [K00405]
  ccoO (PZ739_19795): cytochrome-c oxidase, cbb3-type subunit II [K00405]
  ccoP (PZ739_19785): cytochrome-c oxidase, cbb3-type subunit III [K00406]
  ccoP (PZ739_19805): cytochrome-c oxidase, cbb3-type subunit III [K00406]
  PZ739_19780: cbb3-type cytochrome c oxidase subunit 3 [K00407]
  PZ739_19800: CcoQ/FixQ family Cbb3-type cytochrome c oxidase assembly chaperone [K00407]
  petA (PZ739_23305): ubiquinol-cytochrome c reductase iron-sulfur subunit [K00411; EC 7.1.1.8]
  PZ739_23300: cytochrome bc complex cytochrome b subunit [K00412]
  PZ739_23295: cytochrome c1 [K00413]
  desA (PZ739_01045): delta-9 fatty acid desaturase DesA [K00507; EC 1.14.19.1]
  atpB (PZ739_27800): F0F1 ATP synthase subunit A [K02108]
  PZ739_27790: F0F1 ATP synthase subunit B [K02109]
  atpE (PZ739_27795): F0F1 ATP synthase subunit C [K02110]
  atpA (PZ739_27780): F0F1 ATP synthase subunit alpha [K02111; EC 7.1.2.2, 7.2.2.1]
  atpD (PZ739_27770): F0F1 ATP synthase subunit beta [K02112; EC 7.1.2.2, 7.2.2.1]
  PZ739_27785: F0F1 ATP synthase subunit delta [K02113]
  PZ739_27765: F0F1 ATP synthase subunit epsilon [K02114]
  atpG (PZ739_27775): F0F1 ATP synthase subunit gamma [K02115]
  PZ739_00390: cytochrome c oxidase assembly protein [K02258]
  ctaD (PZ739_00385): cytochrome c oxidase subunit I [K02274; EC 7.1.1.9]
  coxB (PZ739_00380): cytochrome c oxidase subunit II [K02275; EC 7.1.1.9]
  PZ739_00395: cytochrome c oxidase subunit 3 [K02276; EC 7.1.1.9]
  cyoC (PZ739_04130): cytochrome o ubiquinol oxidase subunit III [K02299]
  cyoD (PZ739_04135): cytochrome o ubiquinol oxidase subunit IV [K02300]
  waaC (PZ739_01755): lipopolysaccharide heptosyltransferase I [K02841; EC 2.4.99.23]
  waaF (PZ739_01750): lipopolysaccharide heptosyltransferase II [K02843; EC 2.4.99.24]
  rfaP (PZ739_01765): lipopolysaccharide core heptose(I) kinase RfaP [K02848; EC 2.7.1.235]
  PZ739_23230: penicillin-binding protein 2 [K03587; EC 3.4.16.4]
  mtgA (PZ739_26285): monofunctional biosynthetic peptidoglycan transglycosylase [K03814; EC 2.4.99.28]
  PZ739_11030: aromatic ring-hydroxylating dioxygenase subunit alpha [K03862; EC 1.14.13.82]
  PZ739_03255: NAD(P)/FAD-dependent oxidoreductase [K03885; EC 1.6.5.9]
  PZ739_12555: NAD(P)/FAD-dependent oxidoreductase [K03885; EC 1.6.5.9]
  PZ739_16190: NAD(P)/FAD-dependent oxidoreductase [K03885; EC 1.6.5.9]
  mrcB (PZ739_24095): penicillin-binding protein 1B [K05365; EC 2.4.99.28, 3.4.16.4]
  PZ739_26170: penicillin-binding protein 1A [K05366; EC 2.4.99.28, 3.4.16.4]
  pbpC (PZ739_02970): peptidoglycan glycosyltransferase PbpC [K05367; EC 2.4.99.28]
  mrdA (PZ739_11010): penicillin-binding protein 2 [K05515; EC 3.4.16.4]
  mrdA (PZ739_24740): penicillin-binding protein 2 [K05515; EC 3.4.16.4]
  PZ739_24720: D-alanyl-D-alanine carboxypeptidase [K07258; EC 3.4.16.4]
  dacB (PZ739_08040): D-alanyl-D-alanine carboxypeptidase\/D-alanyl-D-alanine-endopeptidase [K07259; EC 3.4.16.4, 3.4.21.-]
  PZ739_16430: c-type cytochrome [K08738]
  PZ739_17350: SidA\/IucD\/PvdA family monooxygenase [K10531; EC 1.14.13.195, 1.14.13.196]
  PZ739_26410: haloacid dehalogenase-like hydrolase [K21830; EC 3.1.3.75]
  PZ739_26525: fumarylacetoacetate hydrolase family protein [K29029; EC 5.3.2.2]

Name of this pathway: Metabolic pathways - Pseudomonas kermanshahensis
KEGG pathway pkm01100

Modules complete in this genome:
  Valine/isoleucine biosynthesis, pyruvate => valine / 2-oxobutanoate => isoleucine (M00019)
  Serine biosynthesis, glycerate-3P => serine (M00020)
  Cysteine biosynthesis, serine => cysteine (M00021)
  Shikimate pathway, phosphoenolpyruvate + erythrose-4P => chorismate (M00022)
  Tryptophan biosynthesis, chorismate => tryptophan (M00023)
  Phenylalanine biosynthesis, chorismate => phenylpyruvate => phenylalanine (M00024)
  Riboflavin biosynthesis, plants and bacteria, GTP => riboflavin/FMN/FAD (M00125)
  Histidine biosynthesis, PRPP => histidine (M00026)
  Ornithine biosynthesis, glutamate => ornithine (M00028)
  Pyrimidine degradation, uracil => beta-alanine, thymine => 3-aminoisobutanoate (M00046)
  De novo purine biosynthesis, PRPP + glutamine => IMP (M00048)
  Adenine ribonucleotide biosynthesis, IMP => ADP,ATP (M00049)
  Guanine ribonucleotide biosynthesis, IMP => GDP,GTP (M00050)
  Pyrimidine ribonucleotide biosynthesis, UMP => UDP/UTP,CDP/CTP (M00052)
  Cytochrome c oxidase, cbb3-type (M00156)
  Deoxyribonucleotide biosynthesis, ADP/GDP/CDP/UDP => dATP/dGTP/dCTP/dUTP (M00053)
  Leucine degradation, leucine => acetoacetate + acetyl-CoA (M00036)
  Tyrosine biosynthesis, chorismate => arogenate => tyrosine (M00040)
  beta-Oxidation, acyl-CoA synthesis (M00086)
  CMP-KDO biosynthesis, ribulose-5P => CMP-KDO (M00063)
  ADP-LDmanHep biosynthesis, sedoheptulose-7P => ADP-LDmanHep (M00064)
  Tyrosine degradation, tyrosine => homogentisate (M00044)
  Histidine degradation, histidine => N-formiminoglutamate => glutamate (M00045)
  NADH:quinone oxidoreductase, prokaryotes (M00144)
  Succinate dehydrogenase, prokaryotes (M00149)
  Citrate cycle, first carbon oxidation, oxaloacetate => 2-oxoglutarate (M00010)
  Citrate cycle, second carbon oxidation, 2-oxoglutarate => oxaloacetate (M00011)
  Glyoxylate cycle (M00012)
  Glycolysis, core module involving three-carbon compounds (M00002)
  Gluconeogenesis, oxaloacetate => fructose-6P (M00003)
  Pentose phosphate pathway (Pentose phosphate cycle) (M00004)
  PRPP biosynthesis, ribose-5P => PRPP (M00005)
  Pentose phosphate pathway, oxidative phase, glucose-6P => ribulose-5P (M00006)
  NAD biosynthesis, aspartate => quinolinate => NAD (M00115)
  Ubiquinone biosynthesis, prokaryotes, chorismate (+ polyprenyl-PP) => ubiquinol (M00117)
  Glutathione biosynthesis, glutamate => glutathione (M00118)
  Pentose phosphate pathway, non-oxidative phase, fructose-6P => ribose-5P (M00007)
  Entner-Doudoroff pathway, glucose-6P => glyceraldehyde-3P + pyruvate (M00008)
  Citrate cycle (TCA cycle, Krebs cycle) (M00009)
  Proline biosynthesis, glutamate => proline (M00015)
  Lysine biosynthesis, succinyl-DAP pathway, aspartate => lysine (M00016)
  Threonine biosynthesis, aspartate => homoserine => threonine (M00018)
  Coenzyme A biosynthesis, pantothenate => CoA (M00120)
  Heme biosynthesis, plants and bacteria, glutamate => heme (M00121)
  Cobalamin biosynthesis, cobyrinate a,c-diamide => cobalamin (M00122)
  Biotin biosynthesis, pimeloyl-ACP/CoA => biotin (M00123)
  Pyridoxal phosphate biosynthesis, erythrose-4P => pyridoxal-P (M00124)
  Assimilatory sulfate reduction, sulfate => H2S (M00176)
  Homoprotocatechuate degradation, homoprotocatechuate => 2-oxohept-3-enedioate (M00533)
  Trans-cinnamate degradation, trans-cinnamate => acetyl-CoA (M00545)
  Cytochrome bc1 complex respiratory unit (M00151)
  Cytochrome c oxidase, prokaryotes (M00155)
  Benzene degradation, benzene => catechol (M00548)
  UDP-Glc biosynthesis, Glc => UDP-Glc (M00549)
  Betaine biosynthesis, choline => betaine (M00555)
  Glycine cleavage system (M00621)
  Cytochrome o ubiquinol oxidase (M00417)
  Benzoate degradation, benzoate => catechol / methylbenzoate => methylcatechol (M00551)
  Catechol ortho-cleavage, catechol => 3-oxoadipate (M00568)
  Isoleucine biosynthesis, threonine => 2-oxobutanoate => isoleucine (M00570)
  F-type ATPase, prokaryotes and chloroplasts (M00157)
  Leucine biosynthesis, 2-oxoisovalerate => 2-oxoisocaproate (M00432)
  Fatty acid biosynthesis, initiation (M00082)
  Fatty acid biosynthesis, elongation (M00083)
  CAM (Crassulacean acid metabolism), dark (M00168)
  Pyruvate oxidation, pyruvate => acetyl-CoA (M00307)
  beta-Oxidation (M00087)
  Phosphatidylethanolamine (PE) biosynthesis, PA => PS => PE (M00093)
  Arginine biosynthesis, ornithine => arginine (M00844)
  Siroheme biosynthesis, glutamyl-tRNA => siroheme (M00846)
  dTDP-L-Rha biosynthesis, Glc-1P => dTDP-L-Rha (M00793)
  Arginine succinyltransferase pathway, arginine => glutamate (M00879)
  Lipoic acid biosynthesis, plants and bacteria, octanoyl-ACP => dihydrolipoyl-E2/H (M00881)
  Molybdenum cofactor biosynthesis, GTP => molybdenum cofactor (M00880)
  Pyrimidine deoxyribonucleotide biosynthesis, UDP => dTTP (M00938)
  Betaine degradation, bacteria, betaine => pyruvate (M00975)
  Proline degradation, proline => glutamate (M00970)
  Lysine degradation, bacteria, L-lysine => glutarate => succinate/acetyl-CoA (M00957)
  Guanine ribonucleotide degradation, GMP => Urate (M00959)
  UDP-GlcNAc biosynthesis, prokaryotes, Fru-6P => UDP-GlcNAc (M00909)
  Adenine ribonucleotide degradation, AMP => Urate (M00958)
  UDP-MurNAc biosynthesis, Fru-6P => UDP-MurNAc (M00995)
  PreQ1 biosynthesis, GTP => 7-Aminomethyl-7-deazaguanine (M00988)
  UDP-QuiNAc biosynthesis, UDP-GlcNAc => UDP-QuiNAc (M01009)
  UDP-MurNAc biosynthesis, anhMurNAc => UDP-MurNAc (M00996)
  Methylcitrate cycle (M00982)
